E. coli iJR904 (bioasp/meneco-pp): Glycine and Serine Metabolism
Organism: an organism or community that the file does not name
13 reactions.
The model file names no subsystems; reactions are grouped by the subsystem or pathway that their identifiers have in BiGG, VMH, KEGG or MetaCyc, so a group may be only a fragment of its pathway.

1. D-serine dehydrogenase (DSERDHr)
   NADP+ + ser-D <-> H+ + NADPH + 2-Aminomalonate semialdehyde  (cytosol)

2. Glycerate kinase (GLYCK2), EC 2.7.1.165, 2.7.1.31
   ATP C10H12N5O13P3 + (R)-Glycerate -> ADP C10H12N5O10P2 + H+ + D-Glycerate 2-phosphate  (cytosol)

3. N-methyltryptophan oxidase (MTRPOX), EC 1.5.3.2
   N-Methyltryptophan + H2O + O2 -> trp-L + Hydrogen peroxide + Formaldehyde  (cytosol)

4. Phosphoglycerate dehydrogenase (PGCD), EC 1.1.1.95
   3-Phospho-D-glycerate + NAD+ -> H+ + 3-Phosphohydroxypyruvate + NADH  (cytosol)

5. Phosphoserine transaminase (PSERT), EC 2.6.1.52
   3-Phosphohydroxypyruvate + glu-L -> 2-Oxoglutarate + pser-L  (cytosol)

6. Phosphoserine phosphatase (L-serine) (PSP_L), EC 3.1.3.3
   H2O + pser-L -> ser-L + Phosphate  (cytosol)

7. Glycine hydroxymethyltransferase, reversible (GHMT2r), EC 2.1.2.1
   ser-L + 5,6,7,8-Tetrahydrofolate <-> 5,10-Methylenetetrahydrofolate + H2O + Glycine  (cytosol)

8. Glycine C-acetyltransferase (GLYAT), EC 2.3.1.29, 2.3.1.37
   Acetyl-CoA + Glycine <-> L-2-Amino-3-oxobutanoate + CoA  (cytosol)

9. L-serine deaminase (SERD_L), EC 4.3.1.15, 4.3.1.17, 4.3.1.19
   ser-L -> Pyruvate + Ammonium  (cytosol)

10. Phospho-L-serine phosphatase (periplasmic) (PSP_Lpp), EC 3.1.3.3
   H2O + pser-L -> Phosphate + ser-L  (periplasm)

11. Sarcosine oxidase (SARCOX), EC 1.5.3.1
   H2O + O2 + Sarcosine C3H7NO2 -> Hydrogen peroxide + Formaldehyde + Glycine  (cytosol)

12. D-serine deaminase (SERD_D), EC 4.3.1.18
   ser-D -> Pyruvate + Ammonium  (cytosol)

13. L-threonine dehydrogenase (THRD), EC 1.1.1.103
   NAD+ + thr-L -> L-2-Amino-3-oxobutanoate + H+ + NADH  (cytosol)